De Novo Triacylglycerol Biosynthesis TG(22:0/18:4(6Z,9Z,12Z,15Z)/18:2(9Z,12Z)) (PW136004)

Organism: Mus musculus
Category: Metabolic
Propagated by homology from PW020847

Description:
A triglyceride (TG, triacylglycerol, TAG, or triacylglyceride) is an ester derived from glycerol and three fatty acids. Triglycerides are the main constituents of body fat in humans and other animals, as well as vegetable fat. They are also present in the blood to enable the bidirectional transference of adipose fat and blood glucose from the liver, and are a major component of human skin oils. (Wikipedia) De novo biosynthesis of triglycerides is also known as the phosphatidic acid pathway, and it is mainly associated with the liver and adipose tissue. All membrane-localized enzymes are coloured dark green in the image. First, dihydroxyacetone phosphate (or glycerone phosphate) from glycolysis is used by the cytosolic enzyme glycerol-3-phosphate dehydrogenase [NAD(+)] to synthesize sn-glycerol 3-phosphate. Second, the mitochondrial outer membrane enzyme glycerol-3-phosphate acyltransferase esterifies an acyl-group to the sn-1 position of sn-glycerol 3-phosphate to form 1-acyl-sn-glycerol 3-phosphate (lysophosphatidic acid or LPA). The next three steps are localized to the endoplasmic reticulum membrane. The enzyme 1-acyl-sn-glycerol-3-phosphate acyltransferase converts LPA into phosphatidic acid (1,2-diacyl-sn-glycerol 3-phosphate) by esterifying an acyl-group to the sn-2 position of the glycerol backbone. Next, magnesium-dependent phosphatidate phosphatase catalyzes the conversion of phosphatidic acid into diacylglycerol. Last, the enzyme diacylglycerol O-acyltransferase synthesizes triacylglycerol from diacylglycerol and a fatty acyl-CoA.

Reactions among these elements:
1. Dihydroxyacetone phosphate + NADH => Glycerol 3-phosphate + NAD; enzyme: Glycerol-3-phosphate dehydrogenase [NAD(+)], cytoplasmic (Gpd1)
2. Docosanoyl-CoA + Glycerol 3-phosphate => Coenzyme A + LysoPA(22:0/0:0); enzyme: Glycerol-3-phosphate acyltransferase (Gpam)
3. LysoPA(22:0/0:0) + Stearidonoyl-CoA => Coenzyme A + PA(22:0/18:4(6Z,9Z,12Z,15Z)); enzyme: 1-Acyl-sn-glycerol-3-phosphate acyltransferase
4. PA(22:0/18:4(6Z,9Z,12Z,15Z)) + Water => DG(22:0/18:4(6Z,9Z,12Z,15Z)/0:0) + Phosphate; enzyme: Phosphatidate phosphatase
5. DG(22:0/18:4(6Z,9Z,12Z,15Z)/0:0) + Linoleoyl-CoA => TG(22:0/18:4(6Z,9Z,12Z,15Z)/18:2(9Z,12Z)) + Coenzyme A; enzyme: Diacylglycerol O-acyltransferase

Proteins:
Glycerol-3-phosphate dehydrogenase [NAD(+)], cytoplasmic (Gpd1, P13707)

Metabolites:
Coenzyme A; DG(22:0/18:4(6Z,9Z,12Z,15Z)/0:0); Dihydroxyacetone phosphate; Docosanoyl-CoA; Glycerol 3-phosphate; Hydrogen Ion; Linoleoyl-CoA; LysoPA(22:0/0:0); NAD; NADH; PA(22:0/18:4(6Z,9Z,12Z,15Z)); Phosphate; Stearidonoyl-CoA; TG(22:0/18:4(6Z,9Z,12Z,15Z)/18:2(9Z,12Z)); Water